AGORA2 Lactobacillus gasseri 202 4: Valine, leucine, and isoleucine metabolism
Organism: Lactobacillus gasseri 202 4
6 reactions and 3 genes.
Reactions are grouped by the subsystem they have in other AGORA2 strains.

- 3-hydroxy-2-methylpropanoate + NAD+ => 2-methyl-3-oxopropanoate + H+ + NADH in the cytoplasm. 3 hydroxyisobutyrate dehydrogenase (EC 1.1.1.31), encoded by WP_003653026.1 or WP_003653026.1.
- 2-Oxoglutarate + L-isoleucine <=> 3-methyl-2-oxopentanoate + L-glutamate in the cytoplasm. Isoleucine Transaminase (EC 2.6.1.42), no gene assigned.
- 3-methyl-2-oxopentanoate + CoA + NAD+ => 2-methylbutanoyl-CoA(4-) + CO2 + NADH in the cytoplasm. 2-oxoisovalerate dehydrogenase (acylating; 3-methyl-2-oxopentanoate) (EC 1.2.1.25), no gene assigned.
- H2O + L-leucine + NAD+ <=> 4-methyl-2-oxopentanoate + H+ + NADH + Ammonium in the cytoplasm. L-leucine:NAD+ oxidoreductase(deaminating) (EC 1.4.1.9), no gene assigned.
- 4-methyl-2-oxopentanoate + CoA + NAD+ <=> CO2 + Isovaleryl-CoA + NADH in the cytoplasm. 2-oxoisovalerate dehydrogenase (acylating; 4-methyl-2-oxopentaoate) (EC 1.2.1.25), no gene assigned.
- 2-methylacetoacetyl-CoA(4-) + CoA => Acetyl-CoA + Propanoyl-CoA in the cytoplasm. 2-Methylacetyl-CoA thiolase (EC 2.3.1.16), encoded by HMPREF0890_RS06405 or WP_003652262.1.

Genes: WP_003653026.1, HMPREF0890_RS06405, WP_003652262.1